One subsystem of Path2Models BMID000000140911, a genome-scale metabolic model of Haloarcula hispanica (strain ATCC 33960 / DSM 4426 / JCM 8911 / NBRC 102182 / NCIMB 2187 / VKM B-1755): 20 reactions and 33 genes.
The model assigns no subsystems; reactions are grouped by the KEGG pathway of their KEGG reaction, so a group may be only a fragment of its pathway. Arrows are two-way because the pipeline did not curate directions.

reaction | equation | compartment | EC | gene rule | PMID
pyruvate:pyruvate acetaldehydetransferase (decarboxylating) | H(+) + 2 pyruvate ⇌ CO(2) + 2-acetyllactate | intracellular | 2.2.1.6, 4.1.3.18 | HAH_RS04305 or ilvB or ilvN or HAH_RS16620 or MetaCyc_GIY3_883_MONOMER or MetaCyc_GIY3_1067_MONOMER or MetaCyc_GIY3_1068_MONOMER or MetaCyc_GIY3_3421_MONOMER | -
2,3-Dihydroxy-3-methylbutanoate:NADP+ oxidoreductase (isomerizing) | H(+) + 2-acetyllactate + NADPH ⇌ NADP(+) + 2,3-dihydroxy-3-methylbutanoate | intracellular | 1.1.1.86 | ilvC or MetaCyc_GIY3_1069_MONOMER | -
2,3-Dihydroxy-3-methylbutanoate hydro-lyase | 2,3-dihydroxy-3-methylbutanoate ⇌ H2O + 3-methyl-2-oxobutanoate | intracellular | 4.2.1.9 | ilvD or MetaCyc_GIY3_1042_MONOMER | -
L-Valine:2-oxoglutarate aminotransferase | 3-methyl-2-oxobutanoate + L-glutamate ⇌ L-valine zwitterion + 2-oxoglutarate | intracellular | 2.6.1.42, 2.6.1.6 | HAH_RS01565 or HAH_RS06615 or MetaCyc_GIY3_325_MONOMER or MetaCyc_GIY3_1357_MONOMER | -
5,10-Methylenetetrahydrofolate:3-methyl-2-oxobutanoate hydroxymethyltransferase | (6R)-5,10-methylenetetrahydrofolate + H2O + 3-methyl-2-oxobutanoate ⇌ (6S)-5,6,7,8-tetrahydrofolate + 2-dehydropantoate | intracellular | 2.1.2.11 | panB or MetaCyc_GIY3_1512_MONOMER | -
(R)-Pantoate:NADP+ 2-oxidoreductase | H(+) + NADPH + 2-dehydropantoate ⇌ NADP(+) + (R)-pantoate | intracellular | 1.1.1.169 | HAH_RS01550 or MetaCyc_GIY3_322_MONOMER | -
5,6-Dihydrouracil:NADP+ oxidoreductase | H(+) + uracil + NADPH ⇌ NADP(+) + 5,6-dihydrouracil | intracellular | 1.3.1.1, 1.3.1.2 | MetaCyc_GIY3_810_MONOMER | -
5,6-Dihydrouracil amidohydrolase | H2O + 5,6-dihydrouracil ⇌ H(+) + N-carbamoyl-beta-alaninate | intracellular | 3.5.2.2 | HAH_RS18745 | -
N-Carbamoyl-beta-alanine amidohydrolase | 2 H(+) + H2O + N-carbamoyl-beta-alaninate ⇌ CO(2) + beta-alanine zwitterion + NH4(+) | intracellular | 3.5.1.6 | MetaCyc_GIY3_3867_MONOMER | -
(R)-4-phosphopantoate:beta-alanine ligase (AMP-forming) | H(+) + diphosphate(3-) + AMP + (R)-4'-phosphopantothenate ⇌ beta-alanine zwitterion + (R)-4-phosphonatopantoate + ATP | intracellular | 6.3.2.36 | HAH_RS11260 | -
ATP:(R)-pantoate 4-phosphotransferase | H(+) + (R)-4-phosphonatopantoate + ADP ⇌ ATP + (R)-pantoate | intracellular | 2.7.1.169 | HAH_RS10735 | -
(R)-Pantoate:beta-alanine ligase (AMP-forming) | H(+) + diphosphate(3-) + AMP + (R)-pantothenate ⇌ beta-alanine zwitterion + ATP + (R)-pantoate | intracellular | 6.3.2.1 | MetaCyc_GIY3_2317_MONOMER | -
N-[(R)-4'-Phosphopantothenoyl]-L-cysteine carboxy-lyase | H(+) + N-[(R)-4-phosphonatopantothenoyl]-L-cysteinate ⇌ CO(2) + D-pantetheine 4'-phosphate | intracellular | 4.1.1.36 | coaBC or MetaCyc_GIY3_751_MONOMER | -
ATP:pantetheine-4'-phosphate adenylyltransferase | H(+) + ATP + D-pantetheine 4'-phosphate ⇌ diphosphate(3-) + 3'-dephospho-CoA(2-) | intracellular | 2.7.7.3 | HAH_RS07325 or HAH_RS13350 or MetaCyc_GIY3_1503_MONOMER or MetaCyc_GIY3_2739_MONOMER | -
Dephospho-CoA nucleotidohydrolase | H2O + 3'-dephospho-CoA(2-) ⇌ 2 H(+) + AMP + D-pantetheine 4'-phosphate | intracellular | 3.6.1.9 | HAH_RS07325 or HAH_RS13350 | -
[Acyl-carrier-protein] 4'-pantetheine-phosphohydrolase | H2O + holo-[acyl-carrier protein] ⇌ apo-[acyl-carrier protein] + D-pantetheine 4'-phosphate | intracellular | 3.1.4.14 | - | -
CoA:apo-[acyl-carrier-protein] pantetheinephosphotransferase | CoA + apo-[acyl-carrier protein] ⇌ adenosine 3',5'-bisphosphate + holo-[acyl-carrier protein] | intracellular | 2.7.8.-, 2.7.8.7 | MetaCyc_GIY3_3454_MONOMER | -
ATP:dephospho-CoA 3'-phosphotransferase | H(+) + CoA + ADP ⇌ ATP + 3'-dephospho-CoA(2-) | intracellular | 2.7.1.24 | - | -
(R)-4'-Phosphopantothenate:L-cysteine ligase | H(+) + diphosphate(3-) + AMP + N-[(R)-4-phosphonatopantothenoyl]-L-cysteinate ⇌ ATP + (R)-4'-phosphopantothenate + L-cysteine zwitterion | intracellular | 6.3.2.5 | coaBC | -
(R)-4'-Phosphopantothenate:L-cysteine ligase | (R)-4'-phosphopantothenate + L-cysteine zwitterion + CTP(3-) ⇌ H(+) + diphosphate(3-) + CMP + N-[(R)-4-phosphonatopantothenoyl]-L-cysteinate | intracellular | 6.3.2.5 | coaBC or MetaCyc_GIY3_751_MONOMER | -

Subsystem: Pantothenate and CoA biosynthesis